A KEGG organism pathway
Organism: Streptococcus thermophilus S9 (Prokaryotes > Bacteria > Bacilli > Streptococcus) (part 4 of 4)
The steps and any description are KEGG's general ones. This genome's genes are matched to them by orthology.

[Further reactions]
UDP-N-acetylmuramoyl-L-alanyl-D-glutamyl-6-carboxy-L-lysyl-D-alanyl-D-alanine <=> Undecaprenyl-diphospho-N-acetylmuramoyl-L-alanyl-D-glutamyl-meso-2,6-diaminopimeloyl-D-alanyl-D-alanine. UDP-N-acetylmuramoyl-L-alanyl-D-glutamyl-6-carboxy-L-lysyl-D-alanyl-D-alanine + di-trans,poly-cis-Undecaprenyl phosphate <=> UMP + Undecaprenyl-diphospho-N-acetylmuramoyl-L-alanyl-D-glutamyl-meso-2,6-diaminopimeloyl-D-alanyl-D-alanine (R05630, EC 2.7.8.13). Catalysed by phospho-N-acetylmuramoyl-pentapeptide-transferase: AVT04_06565.
Undecaprenyl-diphospho-N-acetylmuramoyl-L-alanyl-D-glutamyl-meso-2,6-diaminopimeloyl-D-alanyl-D-alanine <=> Undecaprenyl-diphospho-N-acetylmuramoyl-(N-acetylglucosamine)-L-alanyl-D-glutamyl-meso-2,6-diaminopimeloyl-D-alanyl-D-alanine. Undecaprenyl-diphospho-N-acetylmuramoyl-L-alanyl-D-glutamyl-meso-2,6-diaminopimeloyl-D-alanyl-D-alanine + UDP-N-acetyl-alpha-D-glucosamine <=> Undecaprenyl-diphospho-N-acetylmuramoyl-(N-acetylglucosamine)-L-alanyl-D-glutamyl-meso-2,6-diaminopimeloyl-D-alanyl-D-alanine + UDP (R05032, EC 2.4.1.227). Catalysed by UDP-N-acetylglucosamine--N-acetylmuramyl-(pentapeptide) pyrophosphoryl-undecaprenol N-acetylglucosamine transferase: AVT04_01280.
Sucrose <=> D-Glucose + D-Fructose. Sucrose + H2O <=> D-Fructose + D-Glucose (R00801, EC 3.2.1.26). Catalysed by beta-fructofuranosidase: AVT04_06395.
O-Succinyl-L-homoserine <=> 2-Oxobutanoate. O-Succinyl-L-homoserine + H2O <=> 2-Oxobutanoate + Succinate + Ammonia (R00999, EC 2.5.1.48). Catalysed by cystathionine gamma-synthase: AVT04_03135.
O-Succinyl-L-homoserine <=> L-Homocysteine. O-Succinyl-L-homoserine + Hydrogen sulfide <=> L-Homocysteine + Succinate (R01288, EC 2.5.1.48). Catalysed by cystathionine gamma-synthase: AVT04_03135.
Nicotinate D-ribonucleotide <=> Nicotinate. Nicotinate D-ribonucleotide + Diphosphate + ADP + Orthophosphate <=> Nicotinate + 5-Phospho-alpha-D-ribose 1-diphosphate + ATP + H2O + H+ (R01724, EC 6.3.4.21). Catalysed by nicotinate phosphoribosyltransferase: AVT04_03690.
Nicotinate D-ribonucleotide <=> Nicotinate D-ribonucleoside. Nicotinate D-ribonucleotide + H2O <=> Nicotinate D-ribonucleoside + Orthophosphate (R03346, EC 3.1.3.5). Catalysed by 5'-nucleotidase / UDP-sugar diphosphatase: AVT04_00265.
Nicotinate D-ribonucleoside <=> Nicotinate. Nicotinate D-ribonucleoside + Orthophosphate <=> Nicotinate + alpha-D-Ribose 1-phosphate + H+ (R02295, EC 2.4.2.1). Catalysed by purine-nucleoside phosphorylase: AVT04_09230; purine-nucleoside phosphorylase: AVT04_09245.
NAD+ <=> NADP+. ATP + NAD+ <=> ADP + NADP+ (R00104, EC 2.7.1.23). Catalysed by NAD+ kinase: AVT04_07690.
dGDP <=> dGTP. dGTP + Pyruvate <=> dGDP + Phosphoenolpyruvate (R01858, EC 2.7.1.40). Catalysed by pyruvate kinase: AVT04_08865.
dGDP <=> dGMP. ATP + dGMP <=> ADP + dGDP (R02090, EC 2.7.4.8). Catalysed by guanylate kinase: AVT04_07795.
dCDP <=> dCMP. ATP + dCMP <=> ADP + dCDP (R01665, EC 2.7.4.25). Catalysed by CMP/dCMP kinase: AVT04_09160.
L-Alanine <=> D-Alanine (R00401, EC 5.1.1.1). Catalysed by alanine racemase: AVT04_06440.
Indole <=> L-Tryptophan. L-Serine + Indole <=> L-Tryptophan + H2O (R00674, EC 4.2.1.20). Catalysed by tryptophan synthase alpha chain: AVT04_07080; tryptophan synthase beta chain: AVT04_07075.
Pyridoxamine phosphate <=> Pyridoxamine. ATP + Pyridoxamine <=> ADP + Pyridoxamine phosphate (R02493, EC 2.7.1.35). Catalysed by pyridoxine kinase: AVT04_04255, AVT04_08445.
O-Phospho-L-serine <=> L-Cysteine. O-Phospho-L-serine + Hydrogen sulfide <=> L-Cysteine + Orthophosphate (R07274, EC 2.5.1.47). Catalysed by cysteine synthase: AVT04_00825, AVT04_03065.
Thymidine <=> dTMP. ATP + Thymidine <=> ADP + dTMP (R01567, EC 2.7.1.21). Catalysed by thymidine kinase: AVT04_01190.
Thymidine <=> dTMP. dTMP + H2O <=> Thymidine + Orthophosphate (R01569, EC 3.1.3.5, 3.1.3.-). Catalysed by 5'-nucleotidase / UDP-sugar diphosphatase: AVT04_00265; pyrimidine 5'-nucleotidase: AVT04_08345.
Biotin <=> Biotinyl-5'-AMP. ATP + Biotin <=> Diphosphate + Biotinyl-5'-AMP (R01074, EC 6.3.4.15). Catalysed by BirA family transcriptional regulator, biotin operon repressor / biotin---[acetyl-CoA-carboxylase] ligase: AVT04_08990.
Biotinyl-5'-AMP <=> Holo-[carboxylase]. Biotinyl-5'-AMP + Apo-[carboxylase] <=> AMP + Holo-[carboxylase] (R05145, EC 6.3.4.15). Catalysed by BirA family transcriptional regulator, biotin operon repressor / biotin---[acetyl-CoA-carboxylase] ligase: AVT04_08990.
Urea <=> HCO3-. Urea + 2 H2O <=> HCO3- + 2 Ammonia (R13420, EC 3.5.1.5). Catalysed by urease subunit alpha: ureC (AVT04_03415); urease subunit beta: ureB (AVT04_03420); urease subunit gamma: AVT04_03425.
HCO3- <=> CO2. HCO3- + H+ <=> CO2 + H2O (R10092, EC 4.2.1.1). Catalysed by carbonic anhydrase: AVT04_05965.
Starch <=> Dextrin. Starch <=> Dextrin + Maltose (R02112, EC 3.2.1.1). Catalysed by alpha-amylase: AVT04_07305.
Maltodextrin <=> Maltose. Maltodextrin + H2O <=> Maltose (R11262, EC 3.2.1.1). Catalysed by alpha-amylase: AVT04_07305.
Maltose <=> D-Glucose. Amylose + n D-Glucose <=> n Maltose (R05196, EC 2.4.1.25). Catalysed by 4-alpha-glucanotransferase: AVT04_00115.
Tetrahydrobiopterin <=> 7,8-Dihydrobiopterin. Tetrahydrobiopterin + NADP+ <=> 7,8-Dihydrobiopterin + NADPH + H+ (R11765, EC 1.5.1.3). Catalysed by dihydrofolate reductase: AVT04_02030.
Reduced FMN <=> FMN. Reduced FMN + NADP+ <=> FMN + NADPH + H+ (R05706, EC 1.5.1.38). Catalysed by FMN reductase (NADPH): AVT04_09095.
D-Tagatose 6-phosphate <=> D-Tagatose 1,6-bisphosphate. D-Tagatose 6-phosphate + ATP <=> D-Tagatose 1,6-bisphosphate + ADP (R03236, EC 2.7.1.11). Catalysed by 6-phosphofructokinase 1: AVT04_08860.
D-Tagatose 6-phosphate <=> D-Tagatose 1,6-bisphosphate. CTP + D-Tagatose 6-phosphate <=> CDP + D-Tagatose 1,6-bisphosphate (R03237, EC 2.7.1.11). Catalysed by 6-phosphofructokinase 1: AVT04_08860.
D-Tagatose 6-phosphate <=> D-Tagatose 1,6-bisphosphate. UTP + D-Tagatose 6-phosphate <=> UDP + D-Tagatose 1,6-bisphosphate (R03238, EC 2.7.1.11). Catalysed by 6-phosphofructokinase 1: AVT04_08860.
D-Tagatose 6-phosphate <=> D-Tagatose 1,6-bisphosphate. ITP + D-Tagatose 6-phosphate <=> IDP + D-Tagatose 1,6-bisphosphate (R03239, EC 2.7.1.11). Catalysed by 6-phosphofructokinase 1: AVT04_08860.
myo-Inositol 4-phosphate <=> myo-Inositol. myo-Inositol 4-phosphate + H2O <=> myo-Inositol + Orthophosphate (R01186, EC 3.1.3.25). Catalysed by myo-inositol-1(or 4)-monophosphatase: AVT04_00185.
3'-Phosphoadenylyl sulfate <=> Adenylyl sulfate. 3'-Phosphoadenylyl sulfate + H2O <=> Adenylyl sulfate + Orthophosphate (R00508, EC 3.1.3.7). Catalysed by bifunctional oligoribonuclease and PAP phosphatase NrnA: AVT04_01205.
Lactose <=> alpha-D-Glucose + D-Galactose. Lactose + H2O <=> alpha-D-Glucose + D-Galactose (R01678, EC 3.2.1.23). Catalysed by beta-galactosidase: AVT04_07950.
Raffinose <=> Melibiose. Raffinose + H2O <=> Melibiose + D-Fructose (R02410, EC 3.2.1.26). Catalysed by beta-fructofuranosidase: AVT04_06395.
Stachyose <=> D-Gal alpha 1->6D-Gal alpha 1->6D-Glucose. Stachyose + H2O <=> D-Gal alpha 1->6D-Gal alpha 1->6D-Glucose + D-Fructose (R03635, EC 3.2.1.26). Catalysed by beta-fructofuranosidase: AVT04_06395.
sn-Glycerol 3-phosphate <=> Glycerone phosphate. sn-Glycerol 3-phosphate + NAD+ <=> Glycerone phosphate + NADH + H+ (R00842, EC 1.1.1.94). Catalysed by glycerol-3-phosphate dehydrogenase (NAD(P)+): AVT04_05915.
sn-Glycerol 3-phosphate <=> Glycerone phosphate. sn-Glycerol 3-phosphate + NADP+ <=> Glycerone phosphate + NADPH + H+ (R00844, EC 1.1.1.94). Catalysed by glycerol-3-phosphate dehydrogenase (NAD(P)+): AVT04_05915.
sn-Glycerol 3-phosphate <=> 1-Acyl-sn-glycerol 3-phosphate. Acyl phosphate + sn-Glycerol 3-phosphate <=> 1-Acyl-sn-glycerol 3-phosphate + Orthophosphate (R12241, EC 2.3.1.275). Catalysed by acyl phosphate:glycerol-3-phosphate acyltransferase: AVT04_01995.
1,2-Diacyl-sn-glycerol <=> Phosphatidate. ATP + 1,2-Diacyl-sn-glycerol <=> ADP + Phosphatidate (R02240, EC 2.7.1.107). Catalysed by diacylglycerol kinase (ATP): AVT04_07250.
Diglucosyldiacylglycerol <=> Glycerophosphoglycoglycerolipid. Phosphatidylglycerol + Diglucosyldiacylglycerol <=> 1,2-Diacyl-sn-glycerol + Glycerophosphoglycoglycerolipid (R05081, EC 2.7.8.20). Catalysed by lipoteichoic acid synthase: AVT04_01740.
1,2-Diacyl-sn-glycerol <=> 1,2-Diacyl-3-alpha-D-glucosyl-sn-glycerol. UDP-glucose + 1,2-Diacyl-sn-glycerol <=> UDP + 1,2-Diacyl-3-alpha-D-glucosyl-sn-glycerol (R10850, EC 2.4.1.337). Catalysed by 1,2-diacylglycerol 3-alpha-glucosyltransferase: AVT04_02080.
1,2-Diacyl-3-alpha-D-glucosyl-sn-glycerol <=> alpha-Kojibiosyldiacylglycerol. UDP-glucose + 1,2-Diacyl-3-alpha-D-glucosyl-sn-glycerol <=> UDP + alpha-Kojibiosyldiacylglycerol (R05164, EC 2.4.1.208). Catalysed by 1,2-diacylglycerol-3-alpha-glucose alpha-1,2-glucosyltransferase: AVT04_02085.
alpha-Kojibiosyldiacylglycerol <=> Glycerophosphoglycoglycerolipid. Phosphatidylglycerol + alpha-Kojibiosyldiacylglycerol <=> 1,2-Diacyl-sn-glycerol + Glycerophosphoglycoglycerolipid (R10849, EC 2.7.8.20). Catalysed by lipoteichoic acid synthase: AVT04_01740.
N-Acetyl-D-glucosamine 6-phosphate <=> D-Glucosamine 6-phosphate. N-Acetyl-D-glucosamine 6-phosphate + H2O <=> D-Glucosamine 6-phosphate + Acetate (R02059, EC 3.5.1.25). Catalysed by N-acetylglucosamine-6-phosphate deacetylase: AVT04_02400.
CDP-diacylglycerol <=> Phosphatidylglycerophosphate. CDP-diacylglycerol + sn-Glycerol 3-phosphate <=> CMP + Phosphatidylglycerophosphate (R01801, EC 2.7.8.5). Catalysed by CDP-diacylglycerol---glycerol-3-phosphate 3-phosphatidyltransferase: AVT04_05085.
Phosphatidylglycerophosphate <=> Phosphatidylglycerol. Phosphatidylglycerophosphate + H2O <=> Phosphatidylglycerol + Orthophosphate (R02029, EC 3.1.3.27). Catalysed by phosphatidylglycerophosphatase: AVT04_06900.
Cardiolipin <=> Phosphatidylglycerol. 2 Phosphatidylglycerol <=> Cardiolipin + Glycerol (R07390, EC 2.7.8.-). Catalysed by cardiolipin synthase A/B: AVT04_08355.
D-Glucose 6-phosphate <=> D-Glucose. ATP + D-Glucose <=> ADP + D-Glucose 6-phosphate (R00299, EC 2.7.1.2). Catalysed by glucokinase: AVT04_01300.
D-Glucose 6-phosphate <=> D-Fructose 6-phosphate (R00771, EC 5.3.1.9). Catalysed by glucose-6-phosphate isomerase: pgi.
Lactosylceramide <=> Glucosylceramide. Lactosylceramide + H2O <=> Glucosylceramide + D-Galactose (R03355, EC 3.2.1.23). Catalysed by beta-galactosidase: AVT04_07950.
Cys-Gly <=> Glycine + L-Cysteine. Cys-Gly + H2O <=> L-Cysteine + Glycine (R00899, EC 3.4.11.2). Catalysed by aminopeptidase N: AVT04_00145.
R-S-Cysteinylglycine <=> S-Substituted L-cysteine. R-S-Cysteinylglycine + H2O <=> S-Substituted L-cysteine + Glycine (R04951, EC 3.4.11.2). Catalysed by aminopeptidase N: AVT04_00145.
Glutathione disulfide <=> Glutathione. 2 Glutathione + NADP+ <=> Glutathione disulfide + NADPH + H+ (R00115, EC 1.8.1.7). Catalysed by glutathione reductase (NADPH): AVT04_02840.
L-Asparagine <=> L-Aspartate. ATP + L-Aspartate + Ammonia <=> AMP + Diphosphate + L-Asparagine (R00483, EC 6.3.1.1). Catalysed by aspartate--ammonia ligase: AVT04_02960.
L-Asparagine <=> L-Aspartate. L-Asparagine + H2O <=> L-Aspartate + Ammonia (R00485, EC 3.5.1.1). Catalysed by L-asparaginase: AVT04_06450.
ITP <=> IMP. ITP + H2O <=> IMP + Diphosphate (R00720, EC 3.6.1.66). Catalysed by XTP/dITP diphosphohydrolase: AVT04_03535.
ITP <=> IDP. ATP + IDP <=> ADP + ITP (R00722, EC 2.7.4.6). Catalysed by nucleoside-diphosphate kinase: AVT04_00565.
ADP-ribose <=> D-Ribose 5-phosphate. ADP-ribose + H2O <=> AMP + D-Ribose 5-phosphate (R01054, EC 3.6.1.13, 3.6.1.-). Catalysed by ADP-ribose diphosphatase: AVT04_02110.
O-Acetyl-L-homoserine <=> L-Homocysteine. O-Acetyl-L-homoserine + Hydrogen sulfide <=> L-Homocysteine + Acetate (R01287, EC 2.5.1.49). Catalysed by O-acetylhomoserine (thiol)-lyase: AVT04_00235.
L-Asparagine <=> 2-Oxosuccinamate. L-Asparagine + 2-Oxo acid <=> 2-Oxosuccinamate + L-Amino acid (R01346, EC 2.6.1.14). Catalysed by asparagine---oxo-acid transaminase: AVT04_00945.
2-Oxosuccinamate <=> Oxaloacetate. 2-Oxosuccinamate + H2O <=> Oxaloacetate + Ammonia (R00348, EC 3.5.1.3). Catalysed by omega-amidase: AVT04_02585.
Deoxycytidine <=> dCMP. dCMP + H2O <=> Deoxycytidine + Orthophosphate (R01664, EC 3.1.3.5, 3.1.3.-). Catalysed by 5'-nucleotidase / UDP-sugar diphosphatase: AVT04_00265; pyrimidine 5'-nucleotidase: AVT04_08345.
(R)-S-Lactoylglutathione <=> (R)-Lactate. (R)-S-Lactoylglutathione + H2O <=> Glutathione + (R)-Lactate (R01736, EC 3.1.2.6). Catalysed by hydroxyacylglutathione hydrolase: AVT04_00960.
O-Acetyl-L-homoserine <=> L-Homoserine. Acetyl-CoA + L-Homoserine <=> CoA + O-Acetyl-L-homoserine (R01776, EC 2.3.1.31). Catalysed by homoserine O-succinyltransferase/O-acetyltransferase: AVT04_08730.
O-Acetyl-L-homoserine <=> L-Homocysteine. O-Acetyl-L-homoserine + Thiosulfate + Thioredoxin + H+ <=> L-Homocysteine + Sulfite + Thioredoxin disulfide + Acetate (R02026). Catalysed by cystathionine gamma-synthase: AVT04_03135; O-acetylhomoserine (thiol)-lyase: AVT04_00235.
Nicotinamide-beta-riboside <=> Nicotinamide. Nicotinamide-beta-riboside + Orthophosphate <=> Nicotinamide + alpha-D-Ribose 1-phosphate (R02294, EC 2.4.2.1). Catalysed by purine-nucleoside phosphorylase: AVT04_09230; purine-nucleoside phosphorylase: AVT04_09245.
Nicotinamide-beta-riboside <=> Nicotinamide D-ribonucleotide. Nicotinamide D-ribonucleotide + H2O <=> Nicotinamide-beta-riboside + Orthophosphate (R02323, EC 3.1.3.5). Catalysed by 5'-nucleotidase / UDP-sugar diphosphatase: AVT04_00265.
Nicotinamide D-ribonucleotide <=> NAD+. ATP + Nicotinamide D-ribonucleotide <=> Diphosphate + NAD+ (R00137, EC 2.7.7.1, 2.7.7.18). Catalysed by nicotinate-nucleotide adenylyltransferase: nadD; HTH-type transcriptional regulator, transcriptional repressor of NAD biosynthesis genes: AVT04_02740.
Nicotinamide-beta-riboside <=> Nicotinamide D-ribonucleotide. ATP + Nicotinamide-beta-riboside <=> ADP + Nicotinamide D-ribonucleotide (R02324, EC 2.7.1.22). Catalysed by HTH-type transcriptional regulator, transcriptional repressor of NAD biosynthesis genes: AVT04_02740.
Deoxyuridine <=> dUMP. ATP + Deoxyuridine <=> ADP + dUMP (R02099, EC 2.7.1.21). Catalysed by thymidine kinase: AVT04_01190.
Deoxyuridine <=> dUMP. dUMP + H2O <=> Deoxyuridine + Orthophosphate (R02102, EC 3.1.3.5, 3.1.3.-). Catalysed by 5'-nucleotidase / UDP-sugar diphosphatase: AVT04_00265; pyrimidine 5'-nucleotidase: AVT04_08345.
Deoxyuridine <=> Uracil. Deoxyuridine + Orthophosphate <=> Uracil + 2-Deoxy-D-ribose 1-phosphate (R02484, EC 2.4.2.1). Catalysed by purine-nucleoside phosphorylase: AVT04_09230; purine-nucleoside phosphorylase: AVT04_09245.
(R)-S-Lactoylglutathione <=> Methylglyoxal. (R)-S-Lactoylglutathione <=> Glutathione + Methylglyoxal (R02530, EC 4.4.1.5). Catalysed by lactoylglutathione lyase: AVT04_07350.
beta-D-Fructose 6-phosphate <=> alpha-D-Glucose 6-phosphate. alpha-D-Glucose 6-phosphate <=> beta-D-Fructose 6-phosphate (R02740, EC 5.3.1.9). Catalysed by glucose-6-phosphate isomerase: pgi.
2-Deoxy-D-ribose 1-phosphate <=> 2-Deoxy-D-ribose 5-phosphate (R02749, EC 5.4.2.7). Catalysed by phosphopentomutase: AVT04_09220.
3-Oxoacyl-[acyl-carrier protein] <=> (3R)-3-Hydroxyacyl-[acyl-carrier protein]. (3R)-3-Hydroxyacyl-[acyl-carrier protein] + NADP+ <=> 3-Oxoacyl-[acyl-carrier protein] + NADPH + H+ (R02767, EC 1.1.1.100). Catalysed by 3-oxoacyl-[acyl-carrier protein] reductase: AVT04_02915.
(3R)-3-Hydroxyacyl-[acyl-carrier protein] <=> trans-2,3-Dehydroacyl-[acyl-carrier protein]. (3R)-3-Hydroxyacyl-[acyl-carrier protein] <=> trans-2,3-Dehydroacyl-[acyl-carrier protein] + H2O (R10208, EC 4.2.1.59). Catalysed by 3-hydroxyacyl-[acyl-carrier-protein] dehydratase: AVT04_02900.
UDP-N-acetylmuramoyl-L-alanine <=> UDP-N-acetylmuramoyl-L-alanyl-D-glutamate. ATP + UDP-N-acetylmuramoyl-L-alanine + D-Glutamate <=> ADP + Orthophosphate + UDP-N-acetylmuramoyl-L-alanyl-D-glutamate (R02783, EC 6.3.2.9). Catalysed by UDP-N-acetylmuramoylalanine--D-glutamate ligase: murD (AVT04_01285).
UDP-N-acetylmuramoyl-L-alanyl-D-glutamate <=> UDP-N-acetylmuramoyl-L-alanyl-gamma-D-glutamyl-L-lysine. ATP + UDP-N-acetylmuramoyl-L-alanyl-D-glutamate + L-Lysine <=> ADP + Orthophosphate + UDP-N-acetylmuramoyl-L-alanyl-gamma-D-glutamyl-L-lysine (R02786, EC 6.3.2.7). Catalysed by UDP-N-acetylmuramoyl-L-alanyl-D-glutamate-L-lysine ligase: AVT04_03150.
UDP-N-acetylmuramoyl-L-alanyl-gamma-D-glutamyl-L-lysine <=> UDPMurNAc(oyl-L-Ala-D-gamma-Glu-L-Lys-D-Ala-D-Ala). ATP + UDP-N-acetylmuramoyl-L-alanyl-gamma-D-glutamyl-L-lysine + D-Alanyl-D-alanine <=> ADP + Orthophosphate + UDPMurNAc(oyl-L-Ala-D-gamma-Glu-L-Lys-D-Ala-D-Ala) (R04573, EC 6.3.2.10). Catalysed by UDP-N-acetylmuramoyl-tripeptide--D-alanyl-D-alanine ligase: AVT04_07135.
UDPMurNAc(oyl-L-Ala-D-gamma-Glu-L-Lys-D-Ala-D-Ala) <=> MurAc(oyl-L-Ala-D-gamma-Glu-L-Lys-D-Ala-D-Ala)-diphospho-undecaprenol. UDPMurNAc(oyl-L-Ala-D-gamma-Glu-L-Lys-D-Ala-D-Ala) + di-trans,poly-cis-Undecaprenyl phosphate <=> UMP + MurAc(oyl-L-Ala-D-gamma-Glu-L-Lys-D-Ala-D-Ala)-diphospho-undecaprenol (R05629, EC 2.7.8.13). Catalysed by phospho-N-acetylmuramoyl-pentapeptide-transferase: AVT04_06565.
MurAc(oyl-L-Ala-D-gamma-Glu-L-Lys-D-Ala-D-Ala)-diphospho-undecaprenol <=> Undecaprenyl-diphospho-N-acetylmuramoyl-(N-acetylglucosamine)-L-alanyl-gamma-D-glutamyl-L-lysyl-D-alanyl-D-alanine. MurAc(oyl-L-Ala-D-gamma-Glu-L-Lys-D-Ala-D-Ala)-diphospho-undecaprenol + UDP-N-acetyl-alpha-D-glucosamine <=> Undecaprenyl-diphospho-N-acetylmuramoyl-(N-acetylglucosamine)-L-alanyl-gamma-D-glutamyl-L-lysyl-D-alanyl-D-alanine + UDP (R05662, EC 2.4.1.227). Catalysed by UDP-N-acetylglucosamine--N-acetylmuramyl-(pentapeptide) pyrophosphoryl-undecaprenol N-acetylglucosamine transferase: AVT04_01280.
Undecaprenyl-diphospho-N-acetylmuramoyl-(N-acetylglucosamine)-L-alanyl-gamma-D-glutamyl-L-lysyl-D-alanyl-D-alanine <=> Undecaprenyl-diphospho-N-acetylmuramoyl-(N-acetylglucosamine)-L-alanyl-D-isoglutaminyl-L-lysyl-D-alanyl-D-alanine. ATP + Undecaprenyl-diphospho-N-acetylmuramoyl-(N-acetylglucosamine)-L-alanyl-gamma-D-glutamyl-L-lysyl-D-alanyl-D-alanine + Ammonia <=> ADP + Orthophosphate + Undecaprenyl-diphospho-N-acetylmuramoyl-(N-acetylglucosamine)-L-alanyl-D-isoglutaminyl-L-lysyl-D-alanyl-D-alanine (R05030, EC 6.3.5.13). Catalysed by lipid II isoglutaminyl synthase (glutamine-hydrolysing): AVT04_08580; lipid II isoglutaminyl synthase (glutamine-hydrolysing): AVT04_08585.
Undecaprenyl-diphospho-N-acetylmuramoyl-(N-acetylglucosamine)-L-alanyl-gamma-D-glutamyl-L-lysyl-D-alanyl-D-alanine <=> Undecaprenyl-diphospho-N-acetylmuramoyl-(N-acetylglucosamine)-L-alanyl-gamma-D-glutamyl-L-lysyl-(L-alanyl)-D-alanyl-D-alanine. L-Alanyl-tRNA + Undecaprenyl-diphospho-N-acetylmuramoyl-(N-acetylglucosamine)-L-alanyl-gamma-D-glutamyl-L-lysyl-D-alanyl-D-alanine <=> tRNA(Ala) + Undecaprenyl-diphospho-N-acetylmuramoyl-(N-acetylglucosamine)-L-alanyl-gamma-D-glutamyl-L-lysyl-(L-alanyl)-D-alanyl-D-alanine (R08779, EC 2.3.2.10). Catalysed by serine/alanine adding enzyme: AVT04_09070.
Undecaprenyl-diphospho-N-acetylmuramoyl-(N-acetylglucosamine)-L-alanyl-gamma-D-glutamyl-L-lysyl-(L-alanyl)-D-alanyl-D-alanine <=> Undecaprenyl-diphospho-N-acetylmuramoyl-(N-acetylglucosamine)-L-alanyl-gamma-D-glutamyl-L-lysyl-(L-alanyl-L-alanyl)-D-alanyl-D-alanine. L-Alanyl-tRNA + Undecaprenyl-diphospho-N-acetylmuramoyl-(N-acetylglucosamine)-L-alanyl-gamma-D-glutamyl-L-lysyl-(L-alanyl)-D-alanyl-D-alanine <=> tRNA(Ala) + Undecaprenyl-diphospho-N-acetylmuramoyl-(N-acetylglucosamine)-L-alanyl-gamma-D-glutamyl-L-lysyl-(L-alanyl-L-alanyl)-D-alanyl-D-alanine (R08780, EC 2.3.2.-). Catalysed by alanine adding enzyme: AVT04_01930, AVT04_03155.
XTP <=> Xanthosine 5'-phosphate. XTP + H2O <=> Xanthosine 5'-phosphate + Diphosphate (R02720, EC 3.6.1.66). Catalysed by XTP/dITP diphosphohydrolase: AVT04_03535.
Pantetheine <=> Pantetheine 4'-phosphate. ATP + Pantetheine <=> ADP + Pantetheine 4'-phosphate (R02971, EC 2.7.1.33). Catalysed by type I pantothenate kinase: AVT04_01010.
3-Mercaptolactate <=> Mercaptopyruvate. 3-Mercaptolactate + NAD+ <=> Mercaptopyruvate + NADH + H+ (R03104, EC 1.1.1.27). Catalysed by L-lactate dehydrogenase: AVT04_01700, AVT04_08465.
UDP-N-acetylmuramoyl-L-alanine <=> UDP-N-acetylmuramate. ATP + UDP-N-acetylmuramate + L-Alanine <=> ADP + Orthophosphate + UDP-N-acetylmuramoyl-L-alanine (R03193, EC 6.3.2.8). Catalysed by UDP-N-acetylmuramate--alanine ligase: AVT04_03620.
O-Acetyl-L-homoserine <=> L-Cystathionine. O-Acetyl-L-homoserine + L-Cysteine <=> L-Cystathionine + Acetate (R03217, EC 2.5.1.48). Catalysed by cystathionine gamma-synthase: AVT04_03135.
2',3'-Cyclic AMP <=> 3'-AMP. 2',3'-Cyclic AMP + H2O <=> 3'-AMP (R03537, EC 3.1.4.16). Catalysed by 2',3'-cyclic-nucleotide 2'-phosphodiesterase / 3'-nucleotidase: AVT04_04060, AVT04_04065.
3'-AMP <=> Adenosine. 3'-AMP + H2O <=> Adenosine + Orthophosphate (R01562, EC 3.1.3.6). Catalysed by 2',3'-cyclic-nucleotide 2'-phosphodiesterase / 3'-nucleotidase: AVT04_04060, AVT04_04065.
2',3'-Cyclic UMP <=> 3'-UMP. 2',3'-Cyclic UMP + H2O <=> 3'-UMP (R03538, EC 3.1.4.16). Catalysed by 2',3'-cyclic-nucleotide 2'-phosphodiesterase / 3'-nucleotidase: AVT04_04060, AVT04_04065.
3'-UMP <=> Uridine. 3'-UMP + H2O <=> Uridine + Orthophosphate (R01877, EC 3.1.3.6). Catalysed by 2',3'-cyclic-nucleotide 2'-phosphodiesterase / 3'-nucleotidase: AVT04_04060, AVT04_04065.
Carbamate <=> Carbamoyl phosphate. ATP + Carbamate <=> ADP + Carbamoyl phosphate (R01395, EC 6.3.5.5). Catalysed by carbamoyl-phosphate synthase large subunit: AVT04_02285; carbamoyl-phosphate synthase small subunit: AVT04_02290.
L-Selenocysteine <=> L-Alanine + Hydrogen selenide. L-Selenocysteine + Reduced acceptor <=> Hydrogen selenide + L-Alanine + Acceptor (R03599, EC 4.4.1.16). Catalysed by cysteine desulfurase / selenocysteine lyase: AVT04_03960.
Glutaminyl-tRNA <=> L-Glutamyl-tRNA(Gln). Glutaminyl-tRNA + L-Glutamate + Orthophosphate + ADP <=> L-Glutamyl-tRNA(Gln) + L-Glutamine + ATP + H2O (R03905, EC 6.3.5.7). Catalysed by aspartyl-tRNA(Asn)/glutamyl-tRNA(Gln) amidotransferase subunit A: gatA (AVT04_06880); aspartyl-tRNA(Asn)/glutamyl-tRNA(Gln) amidotransferase subunit B: AVT04_06885; aspartyl-tRNA(Asn)/glutamyl-tRNA(Gln) amidotransferase subunit C: AVT04_06875.
L-Glutamyl-tRNA(Gln) <=> L-Glutamate. ATP + L-Glutamate + tRNA(Gln) <=> AMP + Diphosphate + L-Glutamyl-tRNA(Gln) (R03651, EC 6.1.1.24). Catalysed by nondiscriminating glutamyl-tRNA synthetase: AVT04_05995.
2',3'-Cyclic CMP <=> 3'-CMP. 2',3'-Cyclic CMP + H2O <=> 3'-CMP (R03929, EC 3.1.4.16). Catalysed by 2',3'-cyclic-nucleotide 2'-phosphodiesterase / 3'-nucleotidase: AVT04_04060, AVT04_04065.
3'-CMP <=> Cytidine. 3'-CMP + H2O <=> Cytidine + Orthophosphate (R02370, EC 3.1.3.6). Catalysed by 2',3'-cyclic-nucleotide 2'-phosphodiesterase / 3'-nucleotidase: AVT04_04060, AVT04_04065.
L-Selenocysteine <=> L-Selenocystathionine. O-Phosphorylhomoserine + L-Selenocysteine <=> L-Selenocystathionine + Orthophosphate (R04944, EC 2.5.1.48). Catalysed by cystathionine gamma-synthase: AVT04_03135.
L-Selenocystathionine <=> Selenohomocysteine. L-Selenocystathionine + H2O <=> Selenohomocysteine + Ammonia + Pyruvate (R04941, EC 4.4.1.13). Catalysed by cysteine-S-conjugate beta-lyase: AVT04_00820; cysteine-S-conjugate beta-lyase: AVT04_03130.
Selenohomocysteine <=> L-Selenomethionine. Selenohomocysteine + 5-Methyltetrahydropteroyltri-L-glutamate <=> L-Selenomethionine + Tetrahydropteroyltri-L-glutamate (R09365, EC 2.1.1.14). Catalysed by 5-methyltetrahydropteroyltriglutamate--homocysteine methyltransferase: AVT04_01080.
L-Selenomethionine <=> Selenomethionyl-tRNA(Met). ATP + L-Selenomethionine + tRNA(Met) <=> AMP + Diphosphate + Selenomethionyl-tRNA(Met) (R04773, EC 6.1.1.10). Catalysed by methionyl-tRNA synthetase: AVT04_02645.
L-Selenocysteine <=> L-Selenocystathionine. O-Succinyl-L-homoserine + L-Selenocysteine <=> L-Selenocystathionine + Succinate (R04946, EC 2.5.1.48). Catalysed by cystathionine gamma-synthase: AVT04_03135.
2',3'-Cyclic GMP <=> Guanosine 3'-phosphate. 2',3'-Cyclic GMP + H2O <=> Guanosine 3'-phosphate (R05135, EC 3.1.4.16). Catalysed by 2',3'-cyclic-nucleotide 2'-phosphodiesterase / 3'-nucleotidase: AVT04_04060, AVT04_04065.
Guanosine 3'-phosphate <=> Guanosine. Guanosine 3'-phosphate + H2O <=> Guanosine + Orthophosphate (R02148, EC 3.1.3.6). Catalysed by 2',3'-cyclic-nucleotide 2'-phosphodiesterase / 3'-nucleotidase: AVT04_04060, AVT04_04065.
(R)-Lipoate <=> Lipoyl-AMP. ATP + (R)-Lipoate <=> Diphosphate + Lipoyl-AMP (R07770, EC 6.3.1.20). Catalysed by lipoate---protein ligase: AVT04_00135.
Maltose 6'-phosphate <=> Maltose. Maltose 6'-phosphate + H2O <=> Maltose + Orthophosphate (R10486, EC 3.1.3.90). Catalysed by maltose 6'-phosphate phosphatase: AVT04_03840.
L-Allothreonine <=> L-2-Amino-3-oxobutanoic acid. L-Allothreonine + NADP+ <=> L-2-Amino-3-oxobutanoic acid + NADPH + H+ (R10851, EC 1.1.1.381). Catalysed by 3-hydroxy acid dehydrogenase / malonic semialdehyde reductase: AVT04_01410.
(S)-2-Aminobutanoate <=> 2-Oxobutanoate. (S)-2-Aminobutanoate + 2-Oxoglutarate <=> 2-Oxobutanoate + L-Glutamate (R10991, EC 2.6.1.42). Catalysed by branched-chain amino acid aminotransferase: AVT04_01980.
(R)-Lipoate <=> Enzyme N6-(lipoyl)lysine. ATP + (R)-Lipoate + [Lipoyl-carrier protein]-L-lysine <=> Protein N6-(lipoyl)lysine + AMP + Diphosphate (R11143, EC 6.3.1.20). Catalysed by lipoate---protein ligase: AVT04_00135.
Acyl-[acyl-carrier protein] <=> Acyl phosphate. Acyl-[acyl-carrier protein] + Orthophosphate <=> Acyl phosphate + Acyl-carrier protein (R12240, EC 2.3.1.274). Catalysed by phosphate acyltransferase: AVT04_04765.
(R)-Lipoate <=> Lipoylprotein. ATP + (R)-Lipoate + Glycine cleavage system H <=> Lipoylprotein + AMP + Diphosphate (R12433, EC 6.3.1.20). Catalysed by lipoate---protein ligase: AVT04_00135.
Dihydrolipoate <=> Dihydrolipoyl-AMP. ATP + Dihydrolipoate <=> Dihydrolipoyl-AMP + Diphosphate (R12434). Catalysed by lipoate---protein ligase: AVT04_00135.
Acyl-[acyl-carrier protein] + Malonyl-[acyl-carrier protein] <=> 3-Oxoacyl-[acyl-carrier protein] + CO2 + Acyl-carrier protein (R02768, EC 2.3.1.179). Catalysed by 3-oxoacyl-[acyl-carrier-protein] synthase II: AVT04_02910.

[Other genes on the map]
AVT04_01845: penicillin-binding protein [K00687]
AVT04_02505: ATP synthase F0F1 subunit A [K02108]
AVT04_02500: ATP synthase F0F1 subunit B [K02109]
AVT04_02510: ATP F0F1 synthase subunit C [K02110]
AVT04_02490: ATP synthase subunit alpha [K02111; EC 7.1.2.2, 7.2.2.1]
AVT04_02480: ATP synthase subunit beta [K02112; EC 7.1.2.2, 7.2.2.1]
AVT04_02495: ATP synthase F0F1 subunit delta [K02113]
AVT04_02475: ATP synthase F0F1 subunit epsilon [K02114]
AVT04_02485: ATP synthase F0F1 subunit gamma [K02115]
AVT04_02220: glucosamine-6-phosphate deaminase [K02564; EC 3.5.99.6]
AVT04_09330: hypothetical protein [K02840; EC 2.4.1.-]
AVT04_05735: hypothetical protein [K03693]
AVT04_03670: penicillin-binding protein [K05366; EC 2.4.99.28, 3.4.16.4]
AVT04_04450: peptidase M15 [K07258; EC 3.4.16.4]
AVT04_04290: D-alanyl-D-alanine carboxypeptidase [K07260; EC 3.4.17.14]
AVT04_02580: aspartate aminotransferase [K08969; EC 2.6.1.117]
AVT04_08130: aminotransferase [K08969; EC 2.6.1.117]
AVT04_03745: penicillin-binding protein [K12555; EC 2.4.99.28, 3.4.16.4]
AVT04_06560: penicillin-binding protein [K12556]

The pathway described above: Metabolic pathways - Streptococcus thermophilus S9
KEGG pathway sths01100

[Modules complete in this genome]
Valine/isoleucine biosynthesis, pyruvate => valine / 2-oxobutanoate => isoleucine (M00019)
Serine biosynthesis, glycerate-3P => serine (M00020)
Cysteine biosynthesis, serine => cysteine (M00021)
Tryptophan biosynthesis, chorismate => tryptophan (M00023)
C10-C20 isoprenoid biosynthesis, bacteria (M00364)
Ornithine biosynthesis, glutamate => ornithine (M00028)
De novo purine biosynthesis, PRPP + glutamine => IMP (M00048)
Adenine ribonucleotide biosynthesis, IMP => ADP,ATP (M00049)
Guanine ribonucleotide biosynthesis, IMP => GDP,GTP (M00050)
Pyrimidine ribonucleotide biosynthesis, UMP => UDP/UTP,CDP/CTP (M00052)
Deoxyribonucleotide biosynthesis, ADP/GDP/CDP/UDP => dATP/dGTP/dCTP/dUTP (M00053)
C1-unit interconversion, prokaryotes (M00140)
Citrate cycle, first carbon oxidation, oxaloacetate => 2-oxoglutarate (M00010)
Glycolysis, core module involving three-carbon compounds (M00002)
PRPP biosynthesis, ribose-5P => PRPP (M00005)
Glycolysis (Embden-Meyerhof pathway), glucose => pyruvate (M00001)
Proline biosynthesis, glutamate => proline (M00015)
Methionine biosynthesis, aspartate => homoserine => methionine (M00017)
Threonine biosynthesis, aspartate => homoserine => threonine (M00018)
Coenzyme A biosynthesis, pantothenate => CoA (M00120)
UDP-Glc biosynthesis, Glc => UDP-Glc (M00549)
Galactose degradation, Leloir pathway, galactose => alpha-D-glucose-1P (M00632)
UDP-Gal biosynthesis, Gal => UDP-Gal (M00554)
Isoleucine biosynthesis, threonine => 2-oxobutanoate => isoleucine (M00570)
F-type ATPase, prokaryotes and chloroplasts (M00157)
Leucine biosynthesis, 2-oxoisovalerate => 2-oxoisocaproate (M00432)
Fatty acid biosynthesis, initiation (M00082)
Fatty acid biosynthesis, elongation (M00083)
Pyruvate oxidation, pyruvate => acetyl-CoA (M00307)
Arginine biosynthesis, ornithine => arginine (M00844)
Glycogen degradation, glycogen => glucose-6P (M00855)
dTDP-L-Rha biosynthesis, Glc-1P => dTDP-L-Rha (M00793)
Pyrimidine deoxyribonucleotide biosynthesis, UDP => dTTP (M00938)
UDP-GlcNAc biosynthesis, prokaryotes, Fru-6P => UDP-GlcNAc (M00909)
UDP-MurNAc biosynthesis, Fru-6P => UDP-MurNAc (M00995)
PreQ1 biosynthesis, GTP => 7-Aminomethyl-7-deazaguanine (M00988)

[Related pathways]
Glycolysis / Gluconeogenesis; Citrate cycle (TCA cycle); Pentose phosphate pathway; Pentose and glucuronate interconversions; Fructose and mannose metabolism; Galactose metabolism; Fatty acid biosynthesis; Oxidative phosphorylation; Arginine biosynthesis; Purine metabolism; Pyrimidine metabolism; Alanine, aspartate and glutamate metabolism; Glycine, serine and threonine metabolism; Monobactam biosynthesis; Cysteine and methionine metabolism; Valine, leucine and isoleucine degradation; Valine, leucine and isoleucine biosynthesis; Lysine biosynthesis; Arginine and proline metabolism; Carbapenem biosynthesis; Histidine metabolism; Phenylalanine, tyrosine and tryptophan biosynthesis; Selenocompound metabolism; Cyanoamino acid metabolism; D-Amino acid metabolism; Glutathione metabolism; Starch and sucrose metabolism; Other glycan degradation; Amino sugar and nucleotide sugar metabolism; Streptomycin biosynthesis; Polyketide sugar unit biosynthesis; Acarbose and validamycin biosynthesis; O-Antigen nucleotide sugar biosynthesis; O-Antigen repeat unit biosynthesis; Exopolysaccharide biosynthesis; Peptidoglycan biosynthesis; Teichoic acid biosynthesis; Glycerolipid metabolism; Inositol phosphate metabolism; Glycerophospholipid metabolism; Pyruvate metabolism; Glyoxylate and dicarboxylate metabolism; Propanoate metabolism; Butanoate metabolism; C5-Branched dibasic acid metabolism; One carbon pool by folate; Methane metabolism; Carbon fixation by Calvin cycle; Other carbon fixation pathways; Thiamine metabolism; Riboflavin metabolism; Vitamin B6 metabolism; Nicotinate and nicotinamide metabolism; Pantothenate and CoA biosynthesis; Biotin metabolism; Lipoic acid metabolism; Folate biosynthesis; Terpenoid backbone biosynthesis; Nitrogen metabolism; Sulfur metabolism
